AGORA2 Escherichia coli MS 198 1: Propanoate metabolism
Organism: Escherichia coli MS 198 1
17 reactions and 34 genes.

1. 2-Hydroxybutyrate:NAD+ Oxidoreductase, EC 1.1.1.27
   2-Hydroxybutyrate + NAD+ <=> 2-Oxobutanoate + H+ + NADH  (cytosol)
   Genes: HMPREF9552_RS12260

2. 2-Oxobutanoate formate lyase, EC 2.3.1.54
   2-Oxobutanoate + CoA => Formate + Propanoyl-CoA  (cytosol)
   Genes: (HMPREF9552_RS15915 or HMPREF9552_RS21560 or HMPREF9552_RS24395 or HMPREF9552_RS00375) or HMPREF9552_RS15915

3. 2-Methylcitrate Synthase, EC 2.3.3.5
   H2O + Oxaloacetate + Propanoyl-CoA => 2-methylcitrate(3-) + CoA + H+  (cytosol)
   Genes: (WP_001285890.1 or HMPREF9552_RS15970) or HMPREF9552_RS07700

4. 2-methylcitrate dehydratase, EC 4.2.1.79
   2-methylcitrate(3-) => (Z)-but-2-ene-1,2,3-tricarboxylate + H2O  (cytosol)
   Genes: WP_001275859.1 or HMPREF9552_RS15975

5. 2-methylisocitrate dehydratase, EC 4.2.1.99
   (Z)-but-2-ene-1,2,3-tricarboxylate + H2O => (2S,3R)-3-hydroxybutane-1,2,3-tricarboxylate  (cytosol)

6. methylisocitrate lyase, EC 4.1.3.30
   (2S,3R)-3-hydroxybutane-1,2,3-tricarboxylate <=> Pyruvate + Succinate  (cytosol)
   Genes: WP_000052176.1 or HMPREF9552_RS22115

7. Malonyl CoA pyruvate carboxytransferase
   Malonyl-CoA + Pyruvate <=> Acetyl-CoA + Oxaloacetate  (cytosol)
   Genes: HMPREF9552_RS09655

8. S 2 Methyl 3 oxopropanoyl CoA pyruvate carboxyltransferase
   (S)-methylmalonyl-CoA(5-) + Pyruvate <=> Oxaloacetate + Propanoyl-CoA  (cytosol)
   Genes: HMPREF9552_RS09655

9. Propanoyl-CoA:acetyl-CoA C-acyltransferase
   choloyl-CoA(4-) + Propanoyl-CoA <=> 3alpha,7alpha,12alpha-trihydroxy-24-oxo-5beta-cholestan-26-oyl-CoA(4-) + CoA  (cytosol)
   Genes: WP_001445686.1 or HMPREF9552_RS05570

10. Phosphate acetyltransferase, EC 2.3.1.8
   phosphate + Propanoyl-CoA => CoA + Propanoyl phosphate  (cytosol)
   Genes: HMPREF9552_RS19475 or WP_000086716.1 or WP_000582992.1

11. Propionate kinase, EC 2.7.2.1
   ADP + Propanoyl phosphate <=> ATP + Propionate  (cytosol)
   Genes: (WP_000095707.1 or HMPREF9552_RS15910 or HMPREF9552_RS19480) or (HMPREF9552_RS15910 or WP_001297162.1) or (WP_001297162.1 or HMPREF9552_RS15910)

12. Acetate Coenzyme A Ligase (ADP-Forming), EC 6.2.1.13
   ATP + CoA + Propionate => ADP + phosphate + Propanoyl-CoA  (cytosol)
   Genes: (WP_000010251.1 or HMPREF9552_RS15980) and (WP_000078200.1 or HMPREF9552_RS17540)

13. Acetyl Coenzyme A Synthase (Propionate), EC 6.2.1.17
   ATP + CoA + Propionate => AMP + Propanoyl-CoA + Diphosphate  (cytosol)
   Genes: HMPREF9552_RS15980 or WP_000010251.1

14. 3-Hydroxypropionate Dehydrogenase, EC 1.1.1.59
   3-hydroxypropionate + NAD+ <=> H+ + 3-oxopropanoate + NADH  (cytosol)
   Genes: HMPREF9552_RS16075

15. 3-Oxopropanoate:NADP+ oxidoreductase (decarboxylating, CoA-acetylating)
   CoA + 3-oxopropanoate + NADP+ <=> H+ + Malonyl-CoA + NADPH  (cytosol)
   Genes: WP_001289182.1 or HMPREF9552_RS11765 or WP_000799946.1

16. Acetoacetyl Coenzyme A:Acetate Coa-Transferase, EC 6.2.1.16
   Acetoacetate + ATP + CoA => Acetoacetyl-CoA + AMP + Diphosphate  (cytosol)
   Genes: unknown gene and (WP_001295492.1 or HMPREF9552_RS0126035)

17. Methylmalonyl-CoA mutase, EC 5.4.99.2
   Succinyl-CoA <=> (R)-methylmalonyl-CoA(5-)  (cytosol)
   Genes: HMPREF9552_RS22675 or WP_000073260.1

Genes: HMPREF9552_RS12260, HMPREF9552_RS16075, WP_001295492.1, HMPREF9552_RS0126035, WP_000010251.1, HMPREF9552_RS15980, WP_000078200.1, HMPREF9552_RS17540, HMPREF9552_RS09655, WP_001275859.1, HMPREF9552_RS15975, WP_000052176.1, HMPREF9552_RS22115, WP_001285890.1, HMPREF9552_RS15970, HMPREF9552_RS07700, HMPREF9552_RS22675, WP_000073260.1, WP_001289182.1, HMPREF9552_RS11765, WP_000799946.1, HMPREF9552_RS15915, HMPREF9552_RS21560, HMPREF9552_RS24395, HMPREF9552_RS00375, WP_000095707.1, HMPREF9552_RS15910, HMPREF9552_RS19480, WP_001297162.1, WP_001445686.1, HMPREF9552_RS05570, HMPREF9552_RS19475, WP_000086716.1, WP_000582992.1